One subsystem of Treponema_bryantii_NK4A124_[TrebryNK4A124_FD]-draft (thh32/MiMiC2), a genome-scale metabolic model of Treponema bryantii NK4A124: 13 reactions and 4 genes.

reaction | equation | compartment | EC | gene rule | PMID
(S)-malate hydro-lyase (fumarate-forming) | L-Malate ⇌ H2O + Fumarate | cytosol | 4.2.1.2 | scaffold00003_83525_84904 | -
fumarate reductase | Fumarate + Menaquinol 8 → Succinate + Menaquinone 8 | cytosol | 1.3.5.4 | scaffold00003_97860_99167 | -
succinate dehydrogenase (menaquinol 7:0 proton) | Fumarate [cytosol] + mql7 [extracellular space] ⇌ Succinate [cytosol] + Menaquinone 7 [extracellular space] | several | 1.3.5.4 | scaffold00003_97860_99167 | -
fumarate reductase | Fumarate + 2-Demethylmenaquinol 8 → Succinate + 2-Demethylmenaquinone 8 | cytosol | 1.3.5.4 | scaffold00003_97860_99167 | -
fumarate reductase | Fumarate + Menaquinol6 → Succinate + Menaquinone6 | cytosol | 1.3.5.4 | scaffold00003_97944_99185 | -
succinate dehydrogenase (methylmenaquinol 7: 0proton) | Fumarate [cytosol] + methymenaquinol 7 [extracellular space] → Succinate [cytosol] + methylmenaquinone 7 [extracellular space] | several | 1.3.5.4 | scaffold00003_97860_99167 | -
citrate hydroxymutase | Citrate ⇌ Isocitrate | cytosol | 4.2.1.3, 4.2.1.4 | scaffold00015_59669_57522 | -
isocitrate hydro-lyase (cis-aconitate-forming) | Isocitrate ⇌ H2O + cis-Aconitate | cytosol | 4.2.1.3, 4.2.1.4 | scaffold00015_59669_57522 | -
citrate hydro-lyase (cis-aconitate-forming) | Citrate ⇌ H2O + cis-Aconitate | cytosol | 4.2.1.3, 4.2.1.4 | scaffold00015_59669_57522 | -
isocitrate hydro-lyase (cis-aconitate-forming) | D-threo-Isocitric acid ⇌ H2O + cis-Aconitate | cytosol | 4.2.1.3, 4.2.1.4 | scaffold00015_59669_57522 | -
isocitrate hydro-lyase (cis-aconitate-forming) | D-erythro-Isocitric acid ⇌ H2O + cis-Aconitate | cytosol | 4.2.1.3, 4.2.1.4 | scaffold00015_59669_57522 | -
citrate hydroxymutase | Citrate ⇌ D-threo-Isocitric acid | cytosol | 4.2.1.3, 4.2.1.4 | scaffold00015_59669_57522 | -
citrate hydroxymutase | Citrate ⇌ D-erythro-Isocitric acid | cytosol | 4.2.1.3, 4.2.1.4 | scaffold00015_59669_57522 | -

Subsystem: reductive TCA cycle I